# Cardiolipin Biosynthesis CL(13:0/a-15:0/16:0/i-19:0) (PW272644)

Organism: Mus musculus
Category: Metabolic
Propagated by homology from PW198154

## Summary
Cardiolipin (CL) is an important component of the inner mitochondrial membrane where it constitutes about 20% of the total lipid composition. It is essential for the optimal function of numerous enzymes that are involved in mitochondrial energy metabolism (Wikipedia). Cardiolipin biosynthesis occurs mainly in the mitochondria, but there also exists an alternative synthesis route for CDP-diacylglycerol that takes place in the endoplasmic reticulum. This second route may supplement this pathway. All membrane-localized enzymes are coloured dark green in the image. First, dihydroxyacetone phosphate (or glycerone phosphate) from glycolysis is used by the cytosolic enzyme glycerol-3-phosphate dehydrogenase [NAD(+)] to synthesize sn-glycerol 3-phosphate. Second, the mitochondrial outer membrane enzyme glycerol-3-phosphate acyltransferase esterifies an acyl-group to the sn-1 position of sn-glycerol 3-phosphate to form 1-acyl-sn-glycerol 3-phosphate (lysophosphatidic acid or LPA). Third, the enzyme 1-acyl-sn-glycerol-3-phosphate acyltransferase converts LPA into phosphatidic acid (PA or 1,2-diacyl-sn-glycerol 3-phosphate) by esterifying an acyl-group to the sn-2 position of the glycerol backbone. PA is then transferred to the inner mitochondrial membrane to continue cardiolipin synthesis. Fourth, magnesium-dependent phosphatidate cytidylyltransferase catalyzes the conversion of PA into CDP-diacylglycerol. Fifth, CDP-diacylglycerol--glycerol-3-phosphate 3-phosphatidyltransferase synthesizes phosphatidylglycerophosphate (PGP). Sixth, phosphatidylglycerophosphatase and protein-tyrosine phosphatase dephosphorylates PGP to form phosphatidylglycerol (PG). Last, cardiolipin synthase catalyzes the synthesis of cardiolipin by transferring a phosphatidyl group from a second CDP-diacylglycerol to PG. It requires a divalent metal cation cofactor.

## Proteins
Glycerol-3-phosphate dehydrogenase [NAD(+)], cytoplasmic (Gpd1, P13707); Glycerol-3-phosphate dehydrogenase [NAD(+)], cytoplasmic (Gpd1, Q5DTS5); 1-Acyl-sn-glycerol-3-phosphate acyltransferase epsilon (Agpat5, Q9D1E8); 1-acyl-sn-glycerol-3-phosphate acyltransferase epsilon (Agpat5, Q8CGN6); Phosphatidate cytidylyltransferase 2 (Cds2, Q99L43); Phosphatidate cytidylyltransferase 2 (Cds2, Q6NSU1); CDP-diacylglycerol--glycerol-3-phosphate 3-phosphatidyltransferase, mitochondrial (Pgs1, Q8BHF7); CDP-diacylglycerol--glycerol-3-phosphate 3-phosphatidyltransferase, mitochondrial (Pgs1, Q8R4R7); Phosphatidylglycerophosphatase and protein-tyrosine phosphatase 1 (Ptpmt1, Q66GT5); Phosphatidylglycerophosphatase and protein-tyrosine phosphatase 1 (Ptpmt1, Q9D622); Glycerol-3-phosphate acyltransferase; Cardiolipin synthase

## Genes in the diagram
Gpam, Crls1

## Metabolites
Anteisopentadecanoyl-CoA; CDP-DG(16:0/i-19:0); Coenzyme A; Cytidine monophosphate; Cytidine triphosphate; Dihydroxyacetone phosphate; Glycerol 3-phosphate; Hydrogen Ion; NAD; NADH; PG(16:0/16:0); Phosphate; Pyrophosphate; Tridecanoyl-CoA; Water

## Reactions among these elements
1. Dihydroxyacetone phosphate + NADH => Glycerol 3-phosphate + NAD; catalysed by Glycerol-3-phosphate dehydrogenase [NAD(+)], cytoplasmic (Gpd1)